Valine, leucine, and isoleucine metabolism in Escherichia coli O141:H4 (genome 2861806.3)
Subsystem of BiGGr 2861806_3, a genome-scale metabolic model of Escherichia coli O141:H4 (genome 2861806.3). It holds 16 reactions and 16 genes.
The model file names no subsystems; reactions are grouped by the subsystem or pathway that their identifiers have in BiGG, VMH, KEGG or MetaCyc, so a group may be only a fragment of its pathway.

- (2R,3S)-3-isopropylmalate(2-) + NAD(1-) -> (2S)-2-isopropyl-3-oxosuccinate(2-) + hydron + NADH(2-) in the cytosol. 3-isopropylmalate dehydrogenase (EC 1.1.1.85), encoded by KGFGGBIC_04002 or KGFGGBIC_02107. Rhea 10892.
- (2S)-2-isopropyl-3-oxosuccinate(2-) + hydron -> 4-methyl-2-oxopentanoate + CO2 in the cytosol. 2-Oxo-4-methyl-3-carboxypentanoate decarboxylation (EC 1.1.1.85), spontaneous (no gene). Rhea 25078.
- 4-methyl-2-oxopentanoate + L-glutamate(1-) -> 2-oxoglutarate(2-) + L-leucine zwitterion in the cytosol. leucine transaminase (irreversible) (EC 2.6.1.42, 2.6.1.6, 2.6.1.67), encoded by KGFGGBIC_04794 or KGFGGBIC_04507. Rhea 18321.
- 2-oxoglutarate(2-) + L-isoleucine zwitterion <-> (S)-3-methyl-2-oxovalerate + L-glutamate(1-) in the cytosol. isoleucine transaminase (EC 2.6.1.42), encoded by KGFGGBIC_04794. Rhea 24801.
- 2-oxoglutarate(2-) + L-valine zwitterion <-> 3-methyl-2-oxobutanoate + L-glutamate(1-) in the cytosol. valine transaminase (EC 2.6.1.42, 2.6.1.6), encoded by KGFGGBIC_04794. Rhea 24813.
- 3-methyl-2-oxobutanoate + acetyl-CoA(4-) + H2O -> (2S)-2-isopropylmalate(2-) + coenzyme A(4-) + hydron in the cytosol. 2-isopropylmalate synthase (EC 2.3.3.13), encoded by KGFGGBIC_04001. Rhea 21524.
- 2-isopropylmaleate(2-) + H2O <-> (2S)-2-isopropylmalate(2-) in the cytosol. 2-isopropylmalate hydratase (EC 4.2.1.33), encoded by KGFGGBIC_04004 and KGFGGBIC_04003. Rhea 16293.
- 2-oxobutanoate + hydron + pyruvate -> (S)-2-acetyl-2-hydroxybutanoate + CO2 in the cytosol. 2-aceto-2-hydroxybutanoate synthase (EC 2.2.1.6), encoded by (KGFGGBIC_00019 and KGFGGBIC_00018) or (KGFGGBIC_03999 and KGFGGBIC_03998). Rhea 27654.
- (S)-2-acetyl-2-hydroxybutanoate + hydron + NADPH(4-) <-> (2R,3R)-2,3-dihydroxy-3-methylpentanoate + NADP(3-) in the cytosol. ketol-acid reductoisomerase (2-Acetolactate) (EC 1.1.1.86), encoded by KGFGGBIC_04790. Rhea 13493.
- (2R,3R)-2,3-dihydroxy-3-methylpentanoate -> (S)-3-methyl-2-oxovalerate + H2O in the cytosol. Dihydroxy-acid dehydratase (2,3-dihydroxy-3-methylpentanoate) (EC 4.2.1.9), encoded by KGFGGBIC_04793. Rhea 27694.
- (R)-2,3-dihydroxy-3-methylbutanoate + NADP(3-) <-> (2S)-2-hydroxy-2-methyl-3-oxobutanoate + hydron + NADPH(4-) in the cytosol. ketol-acid reductoisomerase (2,3-dihydroxy-3-methylbutanoate) (EC 1.1.1.383, 1.1.1.86), encoded by KGFGGBIC_04790. Rhea 22068.
- hydron + 2 pyruvate -> (2S)-2-hydroxy-2-methyl-3-oxobutanoate + CO2 in the cytosol. acetolactate synthase (EC 2.2.1.6), encoded by (KGFGGBIC_03999 and KGFGGBIC_03998) or (KGFGGBIC_00019 and KGFGGBIC_00018). Rhea 25249.
- 3-methyl-2-oxobutanoate + L-alanine <-> pyruvate + L-valine zwitterion in the cytosol. Valine-pyruvate aminotransferase (EC 2.6.1.66), encoded by KGFGGBIC_00120. Rhea 22912.
- (R)-2,3-dihydroxy-3-methylbutanoate -> 3-methyl-2-oxobutanoate + H2O in the cytosol. dihydroxy-acid dehydratase (2,3-dihydroxy-3-methylbutanoate) (EC 4.2.1.9), encoded by KGFGGBIC_04793. Rhea 24809.
- (2R,3S)-3-isopropylmalate(2-) <-> 2-isopropylmaleate(2-) + H2O in the cytosol. 3-isopropylmalate dehydratase (EC 4.2.1.33), encoded by KGFGGBIC_04004 and KGFGGBIC_04003. Rhea 10676.
- L-threonine zwitterion -> 2-oxobutanoate + ammonium in the cytosol. L-threonine deaminase (EC 4.3.1.19), encoded by KGFGGBIC_04792 or KGFGGBIC_00572. Rhea 22108.